A KEGG organism pathway
Organism: Rhinolophus ferrumequinum (greater horseshoe bat) (Eukaryotes > Animals > Mammals > Chiroptera)
Genes are placed on KEGG's reference pathway by orthology. The organism may not use every step.

Reactions
  epsilon-Caprolactone => 6-Hydroxyhexanoic acid. epsilon-Caprolactone + H2O <=> 6-Hydroxyhexanoic acid (R03751, EC 3.1.1.17). Catalysed by gluconolactonase: RGN (117022148).
  6-Hydroxyhexanoic acid => Adipate semialdehyde. 6-Hydroxyhexanoic acid + NADP+ <=> Adipate semialdehyde + NADPH + H+ (R05231, EC 1.1.1.2). Catalysed by alcohol dehydrogenase (NADP+): AKR1A1 (117027741).
  1-Hydroxymethylnaphthalene => 1-Naphthaldehyde. 1-Hydroxymethylnaphthalene + NAD+ <=> 1-Naphthaldehyde + NADH + H+ (R06917, EC 1.1.1.1). Catalysed by S-(hydroxymethyl)glutathione dehydrogenase / alcohol dehydrogenase: ADH5 (117022488).
  (2-Naphthyl)methanol => 2-Naphthaldehyde. (2-Naphthyl)methanol + NAD+ <=> 2-Naphthaldehyde + NADH + H+ (R06927, EC 1.1.1.1). Catalysed by S-(hydroxymethyl)glutathione dehydrogenase / alcohol dehydrogenase: ADH5.

This pathway is Degradation of aromatic compounds - Rhinolophus ferrumequinum (greater horseshoe bat).
KEGG pathway rfq01220
Class: Pathway map
